Ruminiclostridium_2 (cgj-tang/MAMBO_MCMC_run): Lysine biosynthesis
Organism: an organism or community that the file does not name
6 reactions and 6 genes.
The model file names no subsystems; reactions are grouped by the subsystem or pathway that their identifiers have in BiGG, VMH, KEGG or MetaCyc, so a group may be only a fragment of its pathway.

reaction | equation | compartment | EC | gene rule | PMID
meso-2,6-diaminoheptanedioate:NADP+ oxidoreductase (deaminating) | H2O + NADP + meso-2,6-Diaminopimelate <=> NADPH + NH3 + H+ + L-2-Amino-6-oxopimelate | cytosol_0 | 1.4.1.16 | kb|g.1249.peg.1034 | -
rxn03012 | L-2-Amino-6-oxopimelate => H2O + H+ + tetrahydrodipicolinate | cytosol_0 | 3.5.99.- | unknown gene | -
UDP-N-acetylmuramoyl-L-alanyl-D-glutamate:meso-2,6- | ATP + meso-2,6-Diaminopimelate + UDP-N-acetylmuramoyl-L-alanyl-D-glutamate => ADP + Phosphate + H+ + UDP-N-acetylmuramoyl-L-alanyl-D-gamma-glutamyl-meso-2-6-diaminopimelate | cytosol_0 | 6.3.2.13 | kb|g.1249.peg.3187 | -
UDP-N-acetylmuramoyl-L-alanyl-D-glutamyl-meso-2,6- | ATP + Ala-Ala + UDP-N-acetylmuramoyl-L-alanyl-D-gamma-glutamyl-meso-2-6-diaminopimelate => ADP + Phosphate + H+ + UDP-N-acetylmuramoyl-L-alanyl-D-glutamyl-6-carboxy-L-lysyl-D-alanyl- D-alanine | cytosol_0 | 6.3.2.10, 6.3.2.15 | unknown gene | -
meso-2,6-Diaminoheptanedioate carboxy-lyase | H+ + meso-2,6-Diaminopimelate <=> CO2 + L-Lysine | cytosol_0 | 4.1.1.20 | (kb|g.1249.peg.2477) or (kb|g.1249.peg.1218) or (kb|g.1249.peg.1709) | -
Acetyl-L,L-diaminopimelate aminotransferase | 2-Oxoglutarate + N-acetyl-LL-2,6-diaminopimelate <=> L-Glutamate + L-2-Acetamido-6-oxopimelate | cytosol_0 | 2.6.1.- | kb|g.1249.peg.1802 | -

Genes: kb|g.1249.peg.1034, kb|g.1249.peg.3187, kb|g.1249.peg.2477, kb|g.1249.peg.1218, kb|g.1249.peg.1709, kb|g.1249.peg.1802